Organism: Saccharomyces cerevisiae S288C
Source: YMDB

Proteins
Probable 1-acyl-sn-glycerol-3-phosphate acyltransferase (SLC1, YDL052C, P33333); Glycerol-3-phosphate O-acyltransferase 1 (GPT1, YBL011W, P32784); Glycerol-3-phosphate O-acyltransferase 2 (GPT2, YKR067W, P36148); Lysophospholipid acyltransferase (ALE1, YOR175C, Q08548); CDP-diacylglycerol--glycerol-3-phosphate 3-phosphatidyltransferase (PGS1, YCL004W, P25578); Phosphatidate cytidylyltransferase (CDS1, YBR029C, P38221); Cardiolipin synthase (CRD1, YDL142C, Q07560); Lipase 5 (TGL5, YOR081C, Q12043); Lipase 4 (TGL4, YKR089C, P36165); Phosphatidylglycerophosphatase GEP4, mitochondrial (GEP4, YHR100C, P38812); Taz1p (N1NWI7); Cld1p (N1P9W4); Mitochondrial distribution and morphology protein 35 (MDM35, YKL053C-A, O60200); Mitochondrial distribution and morphology protein 10 (MDM10, YAL010C, P18409); Maintenance of mitochondrial morphology protein 1 (MMM1, YLL006W, P41800); Mitochondrial distribution and morphology protein 34 (MDM34, YGL219C, P53083); Phosphatidate cytidylyltransferase, mitochondrial (TAM41, YGR046W, P53230); Protein UPS1, mitochondrial (UPS1, YLR193C, Q05776); Lysophosphatidic acid:oleoyl-CoA acyltransferase 1 (LOA1, YPR139C, Q06508); Mitochondrial distribution and morphology protein 12 (MDM12, YOL009C, Q92328)

Metabolites
Coenzyme A; Glycerol 3-phosphate; Pyrophosphate; LPA(16:0/0:0); Cytidine triphosphate; Palmityl-CoA; Dihydroxyacetone phosphate; Cytidine monophosphate; NADPH; NADP; hexadec-2-enoyl-CoA; palmitoyl-CoA; hydron; water; phosphate; PA(16:0/16:1(9Z)); CL(12:0/15:1(11Z)/16:1(11Z)/25:0); 1-MLCL(0:0/16:0/16:0/16:0); 2-MLCL(16:0/16:0/16:0/0:0); CDP-DG(12:0/15:1(11Z)); CDP-DG(16:1(11Z)/25:0); PA(12:0/15:1(11Z)); PGP(16:0/16:0); PG(16:0/16:0); Glycerone phosphate

Reactions of these enzymes among the pathway's metabolites
1. PA(12:0/15:1(11Z)) + Hydrogen Ion + Cytidine triphosphate => Pyrophosphate + CDP-DG(12:0/15:1(11Z)); enzyme: Phosphatidate cytidylyltransferase (CDS1), Phosphatidate cytidylyltransferase, mitochondrial (TAM41)
2. CDP-DG(12:0/15:1(11Z)) + Glycerol 3-phosphate => PGP(16:0/16:0) + Hydrogen Ion + Cytidine monophosphate; enzyme: CDP-diacylglycerol--glycerol-3-phosphate 3-phosphatidyltransferase (PGS1)
3. PGP(16:0/16:0) + water => phosphate + PG(16:0/16:0); enzyme: Phosphatidylglycerophosphatase GEP4, mitochondrial (GEP4)
4. PG(16:0/16:0) + CDP-DG(16:1(11Z)/25:0) => Cytidine monophosphate + Hydrogen Ion + CL(12:0/15:1(11Z)/16:1(11Z)/25:0); enzyme: Cardiolipin synthase (CRD1)
5. CL(12:0/15:1(11Z)/16:1(11Z)/25:0) => 1-MLCL(0:0/16:0/16:0/16:0); enzyme: Cld1p (N1P9W4)
6. 2-MLCL(16:0/16:0/16:0/0:0) => CL(12:0/15:1(11Z)/16:1(11Z)/25:0); enzyme: Taz1p (N1NWI7)

Pathway: Cardiolipin Biosynthesis CL(12:0/15:1(11Z)/16:1(11Z)/25:0) (PW006981)